328813.0 (lanl/friendlyNets): Fatty acid biosynthesis
Organism: Alistipes onderdonkii
36 reactions and 16 genes.
The model file names no subsystems; reactions are grouped by the subsystem or pathway that their identifiers have in BiGG, VMH, KEGG or MetaCyc, so a group may be only a fragment of its pathway.

reaction | equation | compartment | EC | gene rule | PMID
(3R)-3-Hydroxybutanoyl-[acyl-carrier-protein] hydro-lyase | (R)-3-Hydroxyoctanoyl-[acyl-carrier protein] <=> (2E)-Octenoyl-[acp] + H2O | cytosol | 2.3.1.85, 2.3.1.86, 4.2.1.58 | WP_217729269.1 or WP_018695676.1 | -
Octanoyl-[acyl-carrier protein]:malonyl-CoA C-acyltransferase(decarboxylating, oxoacyl- and enoyl-reducing) | NADH + H+ + (2E)-Octenoyl-[acp] => NAD + Octanoyl-ACP | cytosol | 1.3.1.9, 2.3.1.86 | WP_022333478.1 | -
fatty-acyl-ACP hydrolase | Octanoyl-ACP + H2O => octanoate + H+ + ACP | cytosol | 3.1.2.-, 3.1.2.14 | WP_055203308.1 | -
[Acyl-carrier-protein] acetyltransferase | hexadecanoyl-acp + CoA + H+ <=> Palmitoyl-CoA + ACP | cytosol | - | WP_032135941.1 | -
Malonyl-CoA:[acyl-carrier-protein] S-malonyltransferase | Malonyl-CoA + H+ + ACP <=> CoA + Malonyl-acyl-carrierprotein- | cytosol | 2.3.1.39, 2.3.1.85, 2.3.1.86 | WP_018694937.1 or WP_230317641.1 or WP_032135941.1 | -
butyryl-[acyl-carrier protein]:malonyl-[acyl-carrier-protein] C-acyltransferase (decarboxylating) | Butyryl-ACP + Malonyl-acyl-carrierprotein- => 3-Oxohexanoyl-[acp] + CO2 + ACP | cytosol | 2.3.1.179, 2.3.1.180, 2.3.1.41 | WP_055203728.1 or WP_130064449.1 or WP_055201628.1 | -
(3R)-3-Hydroxyhexanoyl-[acyl-carrier-protein]:NADP+ oxidoreductase | D-3-Hydroxyhexanoyl-[acp] + NADP <=> NADPH + 3-Oxohexanoyl-[acp] | cytosol | 1.1.1.100, 2.3.1.85, 2.3.1.86 | WP_018696030.1 | -
acetyl-CoA:[acyl-carrier-protein] S-acetyltransferase | Acetyl-CoA + ACP <=> CoA + Acetyl-ACP | cytosol | 2.3.1.179, 2.3.1.180, 2.3.1.38 | WP_018694937.1 or WP_230317641.1 | -
Acyl-[acyl-carrier-protein]:malonyl-[acyl-carrier-protein] C-acyltransferase (decarboxylating) | Acetyl-ACP + Malonyl-acyl-carrierprotein- => CO2 + Acetoacetyl-ACP + ACP | cytosol | 2.3.1.179, 2.3.1.180, 2.3.1.41 | WP_055203728.1 or WP_130064449.1 or WP_055201628.1 | -
(3R)-3-Hydroxybutanoyl-[acyl-carrier protein]:NADP+ oxidoreductase | NADP + (R)-3-Hydroxybutanoyl-[acyl-carrier protein] <=> NADPH + Acetoacetyl-ACP | cytosol | 1.1.1.100, 2.3.1.85, 2.3.1.86 | WP_018696030.1 | -
hexanoyl-[acyl-carrier protein]:malonyl-[acyl-carrier-protein] C-acyltransferase (decarboxylating) | Hexanoyl-ACP + H+ + Malonyl-acyl-carrierprotein- => 3-oxooctanoyl-acp + CO2 + ACP | cytosol | 2.3.1.179, 2.3.1.180, 2.3.1.41 | WP_055203728.1 or WP_130064449.1 or WP_055201628.1 | -
(3R)-3-Hydroxyoctanoyl-[acyl-carrier-protein]:NADP+ oxidoreductase | NADP + (R)-3-Hydroxyoctanoyl-[acyl-carrier protein] <=> NADPH + H+ + 3-oxooctanoyl-acp | cytosol | 1.1.1.100, 2.3.1.85, 2.3.1.86 | WP_018696030.1 | -
FabH | Acetyl-CoA + Malonyl-acyl-carrierprotein- => Acetoacetyl-ACP + CoA + CO2 | cytosol | 2.3.1.180 | WP_026318165.1 | -
Decanoyl-[acyl-carrier protein]:malonyl-[acyl-carrier-protein] C-acyltransferase (decarboxylating) | Decanoyl-ACP + Malonyl-acyl-carrierprotein- => 3-oxododecanoyl-acp + CO2 + ACP | cytosol | 2.3.1.179, 2.3.1.180, 2.3.1.41 | WP_055203728.1 or WP_130064449.1 or WP_055201628.1 | -
(3R)-3-Hydroxydodecanoyl-[acyl-carrier-protein]:NADP+ oxidoreductase | D-3-Hydroxydodecanoyl-[acp] + NADP <=> NADPH + 3-oxododecanoyl-acp | cytosol | 1.1.1.100, 2.3.1.85, 2.3.1.86 | WP_018696030.1 | -
dodecanoyl-[acyl-carrier-protein]:malonyl-[acyl-carrier-protein] C-acyltransferase (decarboxylating) | Dodecanoyl-ACP + Malonyl-acyl-carrierprotein- => 3-oxotetradecanoyl-acp + CO2 + ACP | cytosol | 2.3.1.179, 2.3.1.180, 2.3.1.41 | WP_055203728.1 or WP_130064449.1 or WP_055201628.1 | -
(3R)-3-Hydroxytetradecanoyl-[acyl-carrier-protein]:NADP+ oxidoreductase | NADP + HMA <=> NADPH + 3-oxotetradecanoyl-acp | cytosol | 1.1.1.100, 2.3.1.85, 2.3.1.86 | WP_018696030.1 | -
Tetradecanoyl-[acyl-carrier protein]:malonyl-[acyl-carrier-protein] C-acyltransferase (decarboxylating) | Myristoyl-ACP + Malonyl-acyl-carrierprotein- => CO2 + 3-oxohexadecanoyl-acp + ACP | cytosol | 2.3.1.179, 2.3.1.180, 2.3.1.41 | WP_055203728.1 or WP_130064449.1 or WP_055201628.1 | -
(3R)-3-Hydroxypalmitoyl-[acyl-carrier-protein]:NADP+ oxidoreductase | R-3-hydroxypalmitoyl-acyl-carrierprotein- + NADP <=> 3-oxohexadecanoyl-acp + NADPH | cytosol | 1.1.1.100, 2.3.1.85, 2.3.1.86 | WP_018696030.1 | -
Octanoyl-[acyl-carrier protein]:malonyl-[acyl-carrier-protein] C-acyltransferase (decarboxylating) | Octanoyl-ACP + Malonyl-acyl-carrierprotein- => CO2 + 3-oxodecanoyl-acp + ACP | cytosol | 2.3.1.179, 2.3.1.180, 2.3.1.41 | WP_055203728.1 or WP_130064449.1 or WP_055201628.1 | -
(3R)-3-Hydroxydecanoyl-[acyl-carrier-protein]:NADP+ oxidoreductase | (R)-3-Hydroxydecanoyl-[acyl-carrier protein] + NADP <=> 3-oxodecanoyl-acp + NADPH + H+ | cytosol | 1.1.1.100, 2.3.1.85, 2.3.1.86 | WP_018696030.1 | -
(3R)-3-Hydroxybutanoyl-[acyl-carrier-protein] hydro-lyase | (R)-3-Hydroxybutanoyl-[acyl-carrier protein] <=> But-2-enoyl-[acyl-carrier protein] + H2O | cytosol | 4.2.1.58 | WP_217729269.1 or WP_018695676.1 | -
Butyryl-[acyl-carrier protein]:malonyl-CoA C-acyltransferase(decarboxylating, oxoacyl- and enoyl-reducing) | NADH + 2 H+ + But-2-enoyl-[acyl-carrier protein] => NAD + Butyryl-ACP | cytosol | 1.3.1.9, 2.3.1.86 | WP_022333478.1 | -
Decanoyl-[acyl-carrier protein]:malonyl-CoA C-acyltransferase(decarboxylating, oxoacyl- and enoyl-reducing) | (2E)-Decenoyl-[acp] + NADH + 2 H+ => NAD + Decanoyl-ACP | cytosol | 1.3.1.9, 2.3.1.86 | WP_022333478.1 | -
fatty-acyl-ACP hydrolase | H2O + Decanoyl-ACP => Decanoate + H+ + ACP | cytosol | 3.1.2.-, 3.1.2.14 | WP_055203308.1 | -
(3R)-3-Hydroxybutanoyl-[acyl-carrier-protein] hydro-lyase | D-3-Hydroxyhexanoyl-[acp] <=> (2E)-Hexenoyl-[acp] + H2O | cytosol | 2.3.1.85, 2.3.1.86, 4.2.1.58 | WP_217729269.1 or WP_018695676.1 | -
Hexanoyl-[acyl-carrier protein]:malonyl-CoA C-acyltransferase(decarboxylating, oxoacyl- and enoyl-reducing) | NADH + H+ + (2E)-Hexenoyl-[acp] => NAD + Hexanoyl-ACP | cytosol | 1.3.1.9, 2.3.1.86 | WP_022333478.1 | -
(3R)-3-Hydroxybutanoyl-[acyl-carrier-protein] hydro-lyase | D-3-Hydroxydodecanoyl-[acp] <=> H2O + (2E)-Dodecenoyl-[acp] | cytosol | 2.3.1.85, 2.3.1.86, 4.2.1.58 | WP_217729269.1 or WP_018695676.1 | -
Dodecanoyl-[acyl-carrier protein]:malonyl-CoA C-acyltransferase(decarboxylating, oxoacyl- and enoyl-reducing) | (2E)-Dodecenoyl-[acp] + NADH + 2 H+ => Dodecanoyl-ACP + NAD | cytosol | 1.3.1.9, 2.3.1.86 | WP_022333478.1 | -
Dodecanoyl-[acyl-carrier-protein] hydrolase | H2O + Dodecanoyl-ACP => ddca + H+ + ACP | cytosol | 3.1.2.14, 3.1.2.21 | WP_055203308.1 | -
Acetyl-CoA:carbon-dioxide ligase (ADP-forming) | ATP + Acetyl-CoA + H2CO3 => ADP + Phosphate + H+ + Malonyl-CoA | cytosol | 6.4.1.2 | WP_022332207.1 | -
Tetradecanoyl-[acyl-carrier protein]:malonyl-CoA C-acyltransferase(decarboxylating, oxoacyl- and enoyl-reducing) | (2E)-Tetradecenoyl-[acp] + NADH + 2 H+ => NAD + Myristoyl-ACP | cytosol | 1.3.1.9, 2.3.1.86 | WP_022333478.1 | -
(3R)-3-Hydroxypalmitoyl-[acyl-carrier-protein] hydro-lyase | R-3-hydroxypalmitoyl-acyl-carrierprotein- <=> H2O + (2E)-Hexadecenoyl-[acp] | cytosol | 2.3.1.85, 2.3.1.86, 4.2.1.61 | WP_217729269.1 or WP_018695676.1 | -
Hexadecanoyl-[acyl-carrier protein]:malonyl-CoA C-acyltransferase(decarboxylating, oxoacyl- and enoyl-reducing) | (2E)-Hexadecenoyl-[acp] + NADH + H+ => NAD + hexadecanoyl-acp | cytosol | 1.3.1.9, 2.3.1.86 | WP_022333478.1 | -
Oleoyl-[acyl-carrier-protein] hydrolase | H2O + hexadecanoyl-acp => Palmitate + ACP | cytosol | 2.3.1.85, 3.1.2.14 | WP_055203308.1 | -
Palmitate:CoA ligase (AMP-forming) | ATP + CoA + Palmitate => PPi + AMP + H+ + Palmitoyl-CoA | cytosol | 6.2.1.3 | WP_055201938.1 or WP_018695322.1 or WP_022332901.1 | -

Genes: WP_217729269.1, WP_018695676.1, WP_055203728.1, WP_130064449.1, WP_055201628.1, WP_022333478.1, WP_026318165.1, WP_032135941.1, WP_018696030.1, WP_055203308.1, WP_018694937.1, WP_230317641.1, WP_055201938.1, WP_018695322.1, WP_022332901.1, WP_022332207.1